O-Antigen repeat unit biosynthesis - Brucella melitensis ATCC 23457
KEGG pathway bmi00542
Organism: Brucella melitensis ATCC 23457 (Prokaryotes > Bacteria > Alphaproteobacteria > Brucella)
Projected from a reference pathway through KEGG orthologs, so not all of it need apply to this organism.
Class: Metabolism > Glycan biosynthesis and metabolism

Genes:
  BMEA_B0406: Phospho-N-acetylmuramoyl-pentapeptide-transferase [K02851; EC 2.7.8.33, 2.7.8.35]
